blankName (saracardoso/Metabolic_Models): Beta oxidation of even-chain fatty acids (mitochondrial)
Organism: Homo sapiens
59 reactions and 13 genes.

1. MAR03107, EC 1.3.8.7, 1.3.8.8, 1.3.8.9, 1.3.99.-
   docosanoyl-CoA + FAD → (2E)-docosenoyl-CoA + FADH2  (mitochondria)
   Genes: ACADVL or ACADL or ACADM or ACAD9

2. MAR03108, EC 4.2.1.17
   (2E)-docosenoyl-CoA + H2O → 3-hydroxydocosanoyl-CoA  (mitochondria)
   Genes: HADHA and EHHADH and ECHS1

3. MAR03109, EC 1.1.1.35, 1.1.1.211
   3-hydroxydocosanoyl-CoA + NAD+ → 3-oxodocosanoyl-CoA + H+ + NADH  (mitochondria)
   Genes: HSD17B10 and HADHA and HADH

4. MAR03110, EC 2.3.1.16, 1.1.1.211
   3-oxodocosanoyl-CoA + CoA → acetyl-CoA + eicosanoyl-CoA  (mitochondria)
   Genes: HADHA and HADHB and ACAA2

5. MAR03111, EC 1.3.8.7, 1.3.8.8, 1.3.8.9, 1.3.99.-
   eicosanoyl-CoA + FAD → (2E)-eicosenoyl-CoA + FADH2  (mitochondria)
   Genes: ACADVL or ACADL or ACADM or ACAD9

6. MAR03112, EC 4.2.1.17
   (2E)-eicosenoyl-CoA + H2O → 3-hydroxyeicosanoyl-CoA  (mitochondria)
   Genes: HADHA and EHHADH and ECHS1

7. MAR03113, EC 1.1.1.35, 1.1.1.211
   3-hydroxyeicosanoyl-CoA + NAD+ → 3-oxoeicosanoyl-CoA + H+ + NADH  (mitochondria)
   Genes: HSD17B10 and HADHA and HADH

8. MAR03114, EC 2.3.1.16, 1.1.1.211
   3-oxoeicosanoyl-CoA + CoA → acetyl-CoA + stearoyl-CoA  (mitochondria)
   Genes: HADHA and HADHB and ACAA2

9. MAR03115, EC 1.3.8.7, 1.3.8.8, 1.3.8.9, 1.3.99.-
   FAD + stearoyl-CoA → (2E)-octadecenoyl-CoA + FADH2  (mitochondria)
   Genes: ACADVL or ACADL or ACADM or ACAD9 Closed in the default model.

10. MAR03116, EC 4.2.1.17
   (2E)-octadecenoyl-CoA + H2O → 3-hydroxyoctadecanoyl-CoA  (mitochondria)
   Genes: HADHA and EHHADH and ECHS1

11. MAR03117, EC 1.1.1.35, 1.1.1.211
   3-hydroxyoctadecanoyl-CoA + NAD+ → 3-oxooctadecanoyl-CoA + H+ + NADH  (mitochondria)
   Genes: HSD17B10 and HADHA and HADH

12. MAR03118, EC 2.3.1.16, 1.1.1.211
   3-oxooctadecanoyl-CoA + CoA → acetyl-CoA + palmitoyl-CoA  (mitochondria)
   Genes: HADHA and HADHB and ACAA2

13. MAR03121, EC 1.3.8.7, 1.3.8.8, 1.3.8.9, 1.3.99.-
   FAD + palmitoyl-CoA → (2E)-hexadecenoyl-CoA + FADH2  (mitochondria)
   Genes: ACADVL or ACADL or ACADM or ACAD9
   Evidence: PMID 13295225, 1540149 Closed in the default model.

14. MAR03122, EC 4.2.1.17
   (2E)-hexadecenoyl-CoA + H2O → (S)-3-hydroxyhexadecanoyl-CoA  (mitochondria)
   Genes: HADHA and EHHADH and ECHS1
   Evidence: PMID 8012501, 8188243, 1550553

15. MAR03123, EC 1.1.1.35, 1.1.1.211
   (S)-3-hydroxyhexadecanoyl-CoA + NAD+ → 3-oxopalmitoyl-CoA + H+ + NADH  (mitochondria)
   Genes: HSD17B10 and HADHA and HADH
   Evidence: PMID 10231530, 10329704, 1550553, 1651711, 7150615, 8188243, 8687463, 9553139

16. MAR03125, EC 2.3.1.16, 1.1.1.211
   3-oxopalmitoyl-CoA + CoA → acetyl-CoA + myristoyl-CoA  (mitochondria)
   Genes: HADHA and HADHB and ACAA2
   Evidence: PMID 10706581, 1121274, 1679347, 3194209, 6378901, 8241273

17. MAR03128, EC 1.3.8.7, 1.3.8.8, 1.3.8.9, 1.3.99.-
   FAD + myristoyl-CoA → (2E)-tetradecenoyl-CoA + FADH2  (mitochondria)
   Genes: ACADVL or ACADL or ACADM or ACAD9
   Evidence: PMID 13295225, 1540149 Closed in the default model.

18. MAR03129, EC 4.2.1.17
   (2E)-tetradecenoyl-CoA + H2O → (S)-3-hydroxytetradecanoyl-CoA  (mitochondria)
   Genes: HADHA and EHHADH and ECHS1
   Evidence: PMID 8012501, 8188243, 1550553

19. MAR03130, EC 1.1.1.35, 1.1.1.211
   (S)-3-hydroxytetradecanoyl-CoA + NAD+ → 3-oxotetradecanoyl-CoA + H+ + NADH  (mitochondria)
   Genes: HSD17B10 and HADHA and HADH
   Evidence: PMID 10231530, 10329704, 1550553, 1651711, 7150615, 8188243, 8687463, 9553139, 1550553

20. MAR03132, EC 2.3.1.16, 1.1.1.211
   3-oxotetradecanoyl-CoA + CoA → acetyl-CoA + lauroyl-CoA  (mitochondria)
   Genes: HADHA and HADHB and ACAA2
   Evidence: PMID 1121274, 1679347, 3194209, 6378901, 8241273, 1550553

21. MAR03135, EC 1.3.8.7, 1.3.8.8, 1.3.8.9, 1.3.99.-
   FAD + lauroyl-CoA → (2E)-dodecenoyl-CoA + FADH2  (mitochondria)
   Genes: ACADVL or ACADL or ACADM or ACAD9
   Evidence: PMID 13295225, 1540149 Closed in the default model.

22. MAR03136, EC 4.2.1.17
   (2E)-dodecenoyl-CoA + H2O → (S)-3-hydroxydodecanoyl-CoA  (mitochondria)
   Genes: HADHA and EHHADH and ECHS1
   Evidence: PMID 8012501, 8188243, 13295248

23. MAR03137, EC 1.1.1.35, 1.1.1.211
   (S)-3-hydroxydodecanoyl-CoA + NAD+ → 3-oxododecanoyl-CoA + H+ + NADH  (mitochondria)
   Genes: HSD17B10 and HADHA and HADH
   Evidence: PMID 10231530, 10329704, 1550553, 1651711, 7150615, 8188243, 8687463, 9553139, 8687463

24. MAR03139, EC 2.3.1.16, 1.1.1.211
   3-oxododecanoyl-CoA + CoA → acetyl-CoA + decanoyl-CoA  (mitochondria)
   Genes: HADHA and HADHB and ACAA2
   Evidence: PMID 1121274, 1679347, 3194209, 6378901, 8241273, 1550553

25. MAR03142, EC 1.3.8.7, 1.3.99.-
   decanoyl-CoA + FAD → (2E)-decenoyl-CoA + FADH2  (mitochondria)
   Genes: ACADM or ACAD9
   Evidence: PMID 13295225, 3597357 Closed in the default model.

26. MAR03143, EC 4.2.1.17
   (2E)-decenoyl-CoA + H2O → (S)-hydroxydecanoyl-CoA  (mitochondria)
   Genes: HADHA and EHHADH and ECHS1
   Evidence: PMID 8012501, 8188243, 13295248

27. MAR03144, EC 1.1.1.35, 1.1.1.211
   (S)-hydroxydecanoyl-CoA + NAD+ → 3-oxodecanoyl-CoA + H+ + NADH  (mitochondria)
   Genes: HSD17B10 and HADHA and HADH
   Evidence: PMID 10231530, 10329704, 1550553, 1651711, 7150615, 8188243, 8687463, 9553139, 8687463

28. MAR03146, EC 2.3.1.16, 1.1.1.211
   3-oxodecanoyl-CoA + CoA → acetyl-CoA + octanoyl-CoA  (mitochondria)
   Genes: HADHA and HADHB and ACAA2
   Evidence: PMID 1121274, 1679347, 3194209, 6378901, 8241273, 1550553

29. MAR03149, EC 1.3.8.7, 1.3.99.-
   FAD + octanoyl-CoA → (2E)-octenoyl-CoA + FADH2  (mitochondria)
   Genes: ACADM or ACAD9
   Evidence: PMID 13295225, 3597357 Closed in the default model.

30. MAR03150, EC 4.2.1.17
   (2E)-octenoyl-CoA + H2O → (S)-hydroxyoctanoyl-CoA  (mitochondria)
   Genes: HADHA and EHHADH and ECHS1
   Evidence: PMID 8012501, 8188243, 13295248

31. MAR03151, EC 1.1.1.35, 1.1.1.211
   (S)-hydroxyoctanoyl-CoA + NAD+ → 3-oxooctanoyl-CoA + H+ + NADH  (mitochondria)
   Genes: HSD17B10 and HADHA and HADH
   Evidence: PMID 10231530, 10329704, 1550553, 1651711, 7150615, 8188243, 8687463, 9553139, 8687463

32. MAR03153, EC 2.3.1.16, 1.1.1.211
   3-oxooctanoyl-CoA + CoA → acetyl-CoA + hexanoyl-CoA  (mitochondria)
   Genes: HADHA and HADHB and ACAA2
   Evidence: PMID 1121274, 1679347, 3194209, 6378901, 8241273, 1550553

33. MAR03156, EC 1.3.8.5
   FAD + hexanoyl-CoA → (2E)-hexenoyl-CoA + FADH2  (mitochondria)
   Genes: ACADSB
   Evidence: PMID 13295225, 3597357 Closed in the default model.

34. MAR03157, EC 4.2.1.17
   (2E)-hexenoyl-CoA + H2O → (S)-hydroxyhexanoyl-CoA  (mitochondria)
   Genes: HADHA and EHHADH and ECHS1
   Evidence: PMID 8012501, 8188243, 13295248

35. MAR03158, EC 1.1.1.35, 1.1.1.211
   (S)-hydroxyhexanoyl-CoA + NAD+ → 3-oxohexanoyl-CoA + H+ + NADH  (mitochondria)
   Genes: HSD17B10 and HADHA and HADH
   Evidence: PMID 10231530, 10329704, 1550553, 1651711, 7150615, 8188243, 8687463, 9553139, 8687463

36. MAR03160, EC 2.3.1.16, 1.1.1.211
   3-oxohexanoyl-CoA + CoA → acetyl-CoA + butyryl-CoA  (mitochondria)
   Genes: HADHA and HADHB and ACAA2
   Evidence: PMID 10806397, 1121274, 1679347, 1735445, 1979337, 2048733, 3194209, 6378901, 8241273, 1550553

37. MAR03398, EC 4.2.1.17, 1.1.1.35, 1.1.1.211, 1.3.8.7, 1.3.8.8, 1.3.8.9, 2.3.1.16
   (9E)-tetradecenoyl-CoA + 6 CoA + 5 FAD + 6 H2O + 6 NAD+ → 7 acetyl-CoA + 5 FADH2 + 6 H+ + 6 NADH  (mitochondria)
   Genes: ACAA1 or HSD17B10 or ACADVL or HADHA or ACADL or ACADM or ECHS1 or HADHB or HADH or ACAA2 or ACAD9 Closed in the default model.

38. MAR03406, EC 4.2.1.17, 1.1.1.35, 1.1.1.211, 1.3.8.7, 1.3.8.8, 1.3.8.9, 2.3.1.16
   (13Z)-octadecenoyl-CoA + 8 CoA + 7 FAD + 8 H2O + 8 NAD+ → 9 acetyl-CoA + 7 FADH2 + 8 H+ + 8 NADH  (mitochondria)
   Genes: ACAA1 or HSD17B10 or ACADVL or HADHA or ACADL or ACADM or ECHS1 or HADHB or HADH or ACAA2 or ACAD9 Closed in the default model.

39. MAR03407, EC 4.2.1.17, 1.1.1.35, 1.1.1.211, 1.3.8.7, 1.3.8.8, 1.3.8.9, 2.3.1.16
   (9E)-octadecenoyl-CoA + 8 CoA + 7 FAD + 8 H2O + 8 NAD+ → 9 acetyl-CoA + 7 FADH2 + 8 H+ + 8 NADH  (mitochondria)
   Genes: ACAA1 or HSD17B10 or ACADVL or HADHA or ACADL or ACADM or ECHS1 or HADHB or HADH or ACAA2 or ACAD9 Closed in the default model.

40. MAR03408, EC 4.2.1.17, 1.1.1.35, 1.1.1.211, 1.3.8.7, 1.3.8.8, 1.3.8.9, 2.3.1.16
   (7Z)-octadecenoyl-CoA + 8 CoA + 7 FAD + 8 H2O + 8 NAD+ → 9 acetyl-CoA + 7 FADH2 + 8 H+ + 8 NADH  (mitochondria)
   Genes: ACAA1 or HSD17B10 or ACADVL or HADHA or ACADL or ACADM or ECHS1 or HADHB or HADH or ACAA2 or ACAD9 Closed in the default model.

41. MAR03409, EC 4.2.1.17, 1.1.1.35, 1.1.1.211, 1.3.8.7, 1.3.8.8, 1.3.8.9, 2.3.1.16
   (6Z,9Z)-octadecadienoyl-CoA + 8 CoA + 6 FAD + 8 H2O + 8 NAD+ → 9 acetyl-CoA + 6 FADH2 + 8 H+ + 8 NADH  (mitochondria)
   Genes: ACAA1 or HSD17B10 or ACADVL or HADHA or ACADL or ACADM or ECHS1 or HADHB or HADH or ACAA2 or ACAD9 Closed in the default model.

42. MAR03411, EC 4.2.1.17, 1.1.1.35, 1.1.1.211, 1.3.8.7, 1.3.8.8, 1.3.8.9, 2.3.1.16
   9-eicosenoyl-CoA + 9 CoA + 8 FAD + 9 H2O + 9 NAD+ → 10 acetyl-CoA + 8 FADH2 + 9 H+ + 9 NADH  (mitochondria)
   Genes: ACAA1 or HSD17B10 or ACADVL or HADHA or ACADL or ACADM or ECHS1 or HADHB or HADH or ACAA2 or ACAD9 Closed in the default model.

43. MAR03413, EC 4.2.1.17, 1.1.1.35, 1.1.1.211, 1.3.8.7, 1.3.8.8, 1.3.8.9, 2.3.1.16
   (8Z,11Z)-eicosadienoyl-CoA + 9 CoA + 7 FAD + 9 H2O + 9 NAD+ → 10 acetyl-CoA + 7 FADH2 + 9 H+ + 9 NADH  (mitochondria)
   Genes: ACAA1 or HSD17B10 or ACADVL or HADHA or ACADL or ACADM or ECHS1 or HADHB or HADH or ACAA2 or ACAD9 Closed in the default model.

44. MAR03414, EC 4.2.1.17, 1.1.1.35, 1.1.1.211, 1.3.8.7, 1.3.8.8, 1.3.8.9, 2.3.1.16
   (5Z,8Z,11Z)-eicosatrienoyl-CoA + 9 CoA + 6 FAD + 9 H2O + 9 NAD+ → 10 acetyl-CoA + 6 FADH2 + 9 H+ + 9 NADH  (mitochondria)
   Genes: ACAA1 or HSD17B10 or ACADVL or HADHA or ACADL or ACADM or ECHS1 or HADHB or HADH or ACAA2 or ACAD9 Closed in the default model.

45. MAR03416, EC 4.2.1.17, 1.1.1.35, 1.1.1.211, 1.3.8.7, 1.3.8.8, 1.3.8.9, 2.3.1.16
   (11Z)-docosenoyl-CoA + 10 CoA + 9 FAD + 10 H2O + 10 NAD+ → 11 acetyl-CoA + 9 FADH2 + 10 H+ + 10 NADH  (mitochondria)
   Genes: ACAA1 or HSD17B10 or ACADVL or HADHA or ACADL or ACADM or ECHS1 or HADHB or HADH or ACAA2 or ACAD9 Closed in the default model.

46. MAR03421, EC 4.2.1.17, 1.1.1.35, 1.1.1.211, 1.3.8.7, 1.3.8.8, 1.3.8.9, 2.3.1.16
   (7Z,10Z,13Z,16Z)-docosatetraenoyl-CoA + 10 CoA + 6 FAD + 10 H2O + 10 NAD+ → 11 acetyl-CoA + 6 FADH2 + 10 H+ + 10 NADH  (mitochondria)
   Genes: ACAA1 or HSD17B10 or ACADVL or HADHA or ACADL or ACADM or ECHS1 or HADHB or HADH or ACAA2 or ACAD9 Closed in the default model.

47. MAR03422, EC 4.2.1.17, 1.1.1.35, 1.1.1.211, 1.3.8.7, 1.3.8.8, 1.3.8.9, 2.3.1.16
   (4Z,7Z,10Z,13Z,16Z)-docosapentaenoyl-CoA + 10 CoA + 5 FAD + 10 H2O + 10 NAD+ → 11 acetyl-CoA + 5 FADH2 + 10 H+ + 10 NADH  (mitochondria)
   Genes: ACAA1 or HSD17B10 or ACADVL or HADHA or ACADL or ACADM or ECHS1 or HADHB or HADH or ACAA2 or ACAD9 Closed in the default model.

48. MAR03423, EC 4.2.1.17, 1.1.1.35, 1.1.1.211, 1.3.8.7, 1.3.8.8, 1.3.8.9, 2.3.1.16
   (11Z,14Z)-eicosadienoyl-CoA + 9 CoA + 7 FAD + 9 H2O + 9 NAD+ → 10 acetyl-CoA + 7 FADH2 + 9 H+ + 9 NADH  (mitochondria)
   Genes: ACAA1 or HSD17B10 or ACADVL or HADHA or ACADL or ACADM or ECHS1 or HADHB or HADH or ACAA2 or ACAD9 Closed in the default model.

49. MAR03424, EC 4.2.1.17, 1.1.1.35, 1.1.1.211, 1.3.8.7, 1.3.8.8, 1.3.8.9, 2.3.1.16
   (13Z,16Z)-docosadienoyl-CoA + 10 CoA + 8 FAD + 10 H2O + 10 NAD+ → 11 acetyl-CoA + 8 FADH2 + 10 H+ + 10 NADH  (mitochondria)
   Genes: ACAA1 or HSD17B10 or ACADVL or HADHA or ACADL or ACADM or ECHS1 or HADHB or HADH or ACAA2 or ACAD9 Closed in the default model.

50. MAR03425, EC 4.2.1.17, 1.1.1.35, 1.1.1.211, 1.3.8.7, 1.3.8.8, 1.3.8.9, 2.3.1.16
   10,13,16-docosatrienoyl-CoA + 10 CoA + 7 FAD + 10 H2O + 10 NAD+ → 11 acetyl-CoA + 7 FADH2 + 10 H+ + 10 NADH  (mitochondria)
   Genes: ACAA1 or HSD17B10 or ACADVL or HADHA or ACADL or ACADM or ECHS1 or HADHB or HADH or ACAA2 or ACAD9 Closed in the default model.

51. MAR03426, EC 4.2.1.17, 1.1.1.35, 1.1.1.211, 1.3.8.7, 1.3.8.8, 1.3.8.9, 2.3.1.16
   8 CoA + 5 FAD + 8 H2O + linolenoyl-CoA + 8 NAD+ → 9 acetyl-CoA + 5 FADH2 + 8 H+ + 8 NADH  (mitochondria)
   Genes: ACAA1 or HSD17B10 or ACADVL or HADHA or ACADL or ACADM or ECHS1 or HADHB or HADH or ACAA2 or ACAD9 Closed in the default model.

52. MAR09719, EC 4.2.1.17, 1.1.1.35, 1.1.1.211, 1.3.8.7, 1.3.8.8, 1.3.8.9, 2.3.1.16
   (6Z,9Z,12Z,15Z)-octadecatetraenoyl-CoA + 8 CoA + 4 FAD + 8 H2O + 8 NAD+ → 9 acetyl-CoA + 4 FADH2 + 8 H+ + 8 NADH  (mitochondria)
   Genes: ACAA1 or HSD17B10 or ACADVL or HADHA or ACADL or ACADM or ECHS1 or HADHB or HADH or ACAA2 or ACAD9 Closed in the default model.

53. MAR03427, EC 4.2.1.17, 1.1.1.35, 1.1.1.211, 1.3.8.7, 1.3.8.8, 1.3.8.9, 2.3.1.16
   (8Z,11Z,14Z,17Z)-eicosatetraenoyl-CoA + 9 CoA + 5 FAD + 9 H2O + 9 NAD+ → 10 acetyl-CoA + 5 FADH2 + 9 H+ + 9 NADH  (mitochondria)
   Genes: ACAA1 or HSD17B10 or ACADVL or HADHA or ACADL or ACADM or ECHS1 or HADHB or HADH or ACAA2 or ACAD9 Closed in the default model.

54. MAR03428, EC 4.2.1.17, 1.1.1.35, 1.1.1.211, 1.3.8.7, 1.3.8.8, 1.3.8.9, 2.3.1.16
   (5Z,8Z,11Z,14Z,17Z)-eicosapentaenoyl-CoA + 9 CoA + 4 FAD + 9 H2O + 9 NAD+ → 10 acetyl-CoA + 4 FADH2 + 9 H+ + 9 NADH  (mitochondria)
   Genes: ACAA1 or HSD17B10 or ACADVL or HADHA or ACADL or ACADM or ECHS1 or HADHB or HADH or ACAA2 or ACAD9 Closed in the default model.

55. MAR03429, EC 4.2.1.17, 1.1.1.35, 1.1.1.211, 1.3.8.7, 1.3.8.8, 1.3.8.9, 2.3.1.16
   (7Z,10Z,13Z,16Z,19Z)-docosapentaenoyl-CoA + 10 CoA + 5 FAD + 10 H2O + 10 NAD+ → 11 acetyl-CoA + 5 FADH2 + 10 H+ + 10 NADH  (mitochondria)
   Genes: ACAA1 or HSD17B10 or ACADVL or HADHA or ACADL or ACADM or ECHS1 or HADHB or HADH or ACAA2 or ACAD9 Closed in the default model.

56. MAR03430, EC 4.2.1.17, 1.1.1.35, 1.1.1.211, 1.3.8.7, 1.3.8.8, 1.3.8.9, 2.3.1.16
   (4Z,7Z,10Z,13Z,16Z,19Z)-docosahexaenoyl-CoA + 10 CoA + 4 FAD + 10 H2O + 10 NAD+ → 11 acetyl-CoA + 4 FADH2 + 10 H+ + 10 NADH  (mitochondria)
   Genes: ACAA1 or HSD17B10 or ACADVL or HADHA or ACADL or ACADM or ECHS1 or HADHB or HADH or ACAA2 or ACAD9 Closed in the default model.

57. MAR03431, EC 4.2.1.17, 1.1.1.35, 1.1.1.211, 1.3.8.7, 1.3.8.8, 1.3.8.9, 2.3.1.16
   (11Z,14Z,17Z)-eicosatrienoyl-CoA + 9 CoA + 6 FAD + 9 H2O + 9 NAD+ → 10 acetyl-CoA + 6 FADH2 + 9 H+ + 9 NADH  (mitochondria)
   Genes: ACAA1 or HSD17B10 or ACADVL or HADHA or ACADL or ACADM or ECHS1 or HADHB or HADH or ACAA2 or ACAD9 Closed in the default model.

58. MAR03432, EC 4.2.1.17, 1.1.1.35, 1.1.1.211, 1.3.8.7, 1.3.8.8, 1.3.8.9, 2.3.1.16
   13,16,19-docosatrienoyl-CoA + 10 CoA + 7 FAD + 10 H2O + 10 NAD+ → 11 acetyl-CoA + 7 FADH2 + 10 H+ + 10 NADH  (mitochondria)
   Genes: ACAA1 or HSD17B10 or ACADVL or HADHA or ACADL or ACADM or ECHS1 or HADHB or HADH or ACAA2 or ACAD9 Closed in the default model.

59. MAR03433, EC 4.2.1.17, 1.1.1.35, 1.1.1.211, 1.3.8.7, 1.3.8.8, 1.3.8.9, 2.3.1.16
   10,13,16,19-docosatetraenoyl-CoA + 10 CoA + 6 FAD + 10 H2O + 10 NAD+ → 11 acetyl-CoA + 6 FADH2 + 10 H+ + 10 NADH  (mitochondria)
   Genes: ACAA1 or HSD17B10 or ACADVL or HADHA or ACADL or ACADM or ECHS1 or HADHB or HADH or ACAA2 or ACAD9 Closed in the default model.

Genes: ACADVL, ACADL, ACADM, ACAD9, HADHA, EHHADH, ECHS1, HSD17B10, HADH, HADHB, ACAA2, ACADSB, ACAA1